One subsystem of m9-EX_glc_e:2.48-EX_glcn_e:2.48-EX_fru_e:0.44Context_Model (extrevaro/e-merlin), a genome-scale metabolic model of Pseudomonas putida KT2440: 12 reactions and 11 genes.
The model file names no subsystems; reactions are grouped by the subsystem or pathway that their identifiers have in BiGG, VMH, KEGG or MetaCyc, so a group may be only a fragment of its pathway.

- H2O + Two linked disacharide pentapeptide and tripeptide murein units (uncrosslinked, middle of chain) -> D-Alanine + Two linked disacharide tetrapeptide and tripeptide murein units (uncrosslinked, middle of chain) in the periplasm. Murein D,D-carboxypeptidase (murein5p3p) (periplasm) (EC 3.4.16.4), encoded by PP_2098 or PP_4803.
- 2 Undecaprenyl-diphospho-N-acetylmuramoyl-(N-acetylglucosamine)-L-ala-D-glu-meso-2,6-diaminopimeloyl-D-ala-D-ala [cytosol] -> 2 H+ [cytosol] + Two linked disacharide pentapeptide murein units (uncrosslinked, middle of chain) [periplasm] + 2 Undecaprenyl diphosphate [cytosol]. Murein polymerizing transglycosylase, encoded by (PP_0572 and PP_0601 and PP_1336) or (PP_0601 and PP_1336 and PP_4683) or (PP_0601 and PP_1336 and PP_5084) or (PP_0601 and PP_1336 and PP_5107).
- Two linked disacharide pentapeptide murein units (uncrosslinked, middle of chain) -> D-Alanine + Two disacharide linked murein units, pentapeptide crosslinked tetrapeptide (A2pm->D-ala) (middle of chain) in the periplasm. Murein crosslinking transpeptidase 1A:(A2pm->D-ala) (periplasm), encoded by PP_1331 or PP_3741 or PP_4683 or PP_4807 or PP_5084.
- H2O + Two disacharide linked murein units, pentapeptide crosslinked tetrapeptide (A2pm->D-ala) (middle of chain) -> D-Alanine + Two disacharide linked murein units, tetrapeptide corsslinked tetrapeptide (A2pm->D-ala) (middle of chain) in the periplasm. Murein D,D-carboxypeptidase (murein5px4p) (periplasm) (EC 3.4.16.4), encoded by PP_2098 or PP_4803.
- H2O + Two disacharide linked murein units, pentapeptide crosslinked tetrapeptide (A2pm->D-ala) (middle of chain) -> D-Alanyl-D-alanine + Two disacharide linked murein units, tripeptide crosslinked tetrapeptide (A2pm->D-ala) (middle of chain) in the periplasm. Murein L,D-carboxypeptidase (murein5px4p) (periplasm) (EC 3.4.17.13), no gene assigned.
- Two linked disacharide pentapeptide murein units (uncrosslinked, middle of chain) -> D-Alanyl-D-alanine + Two disacharide linked murein units, pentapeptide corsslinked tripeptide (A2pm->A2pm) (middle of chain) in the periplasm. Murein crosslinking transpeptidase 1B:(A2pm->A2pm) (periplasm), encoded by PP_4683 or PP_5084.
- H2O + Two disacharide linked murein units, pentapeptide corsslinked tripeptide (A2pm->A2pm) (middle of chain) -> D-Alanyl-D-alanine + Two disacharide linked murein units, tripeptide crosslinked tripeptide (A2pm->A2pm) (middle of chain) in the periplasm. Murein L,D-carboxypeptidase (murein5px3p) (periplasm) (EC 3.4.17.13), no gene assigned.
- H2O + Two linked disacharide pentapeptide murein units (uncrosslinked, middle of chain) -> D-Alanine + Two linked disacharide pentapeptide and tetrapeptide murein units (uncrosslinked, middle of chain) in the periplasm. Murein D,D-carboxypeptidase (murein5p5p) (periplasm) (EC 3.4.16.4), encoded by PP_2098 or PP_4803.
- H2O + Two linked disacharide pentapeptide and tetrapeptide murein units (uncrosslinked, middle of chain) -> D-Alanine + Two linked disacharide tetrapeptide murein units (uncrosslinked, middle of chain) in the periplasm. Murein D,D-carboxypeptidase (murein5p4p) (periplasm) (EC 3.4.16.4), encoded by PP_2098 or PP_4803.
- Two linked disacharide pentapeptide murein units (uncrosslinked, middle of chain) [periplasm] + Undecaprenyl-diphospho-N-acetylmuramoyl-(N-acetylglucosamine)-L-ala-D-glu-meso-2,6-diaminopimeloyl-D-ala-D-ala [cytosol] -> H+ [cytosol] + Three linked disacharide pentapeptide murein units (uncrosslinked, middle of chain) [periplasm] + Undecaprenyl diphosphate [cytosol]. Murein polymerizing transglycosylase 2 (three linked units), encoded by (PP_0572 and PP_0601 and PP_1336) or (PP_0601 and PP_1336 and PP_4683) or (PP_0601 and PP_1336 and PP_5084) or (PP_0601 and PP_1336 and PP_5107).
- Three linked disacharide pentapeptide murein units (uncrosslinked, middle of chain) -> 2 D-Alanine + Three disacharide linked murein units (pentapeptide crosslinked tetrapeptide (A2pm->D-ala) tetrapeptide corsslinked tetrapeptide (A2pm->D-ala)) (middle of chain) in the periplasm. Murein crosslinking transpeptidase 1A:(A2pm->D-ala) (periplasm), encoded by PP_1331 or PP_3741 or PP_4683 or PP_5084.
- H2O + Three disacharide linked murein units (pentapeptide crosslinked tetrapeptide (A2pm->D-ala) tetrapeptide corsslinked tetrapeptide (A2pm->D-ala)) (middle of chain) -> D-Alanine + Three disacharide linked murein units (tetrapeptide crosslinked tetrapeptide (A2pm->D-ala) & tetrapeptide corsslinked tetrapeptide (A2pm->D-ala)) (middle of chain) in the periplasm. Murein D,D-carboxypeptidase (murein5px4px4p) (periplasm) (EC 3.4.16.4), encoded by PP_2098 or PP_4803.

Genes: PP_1331, PP_3741, PP_4683, PP_4807, PP_5084, PP_2098, PP_4803, PP_0572, PP_0601, PP_1336, PP_5107

Subsystem: Murein Biosynthesis